# Metabolic pathways - Nitrosopumilus sp. K4 (part 2 of 4)
KEGG pathway nip01100
Organism: Nitrosopumilus sp. K4 (Prokaryotes > Archaea > Nitrososphaerota > Nitrosopumilus)
Projected from a reference pathway through KEGG orthologs, so not all of it need apply to this organism.

Reductive pentose phosphate cycle (Calvin cycle) (module M00165, partly present)
7. D-Fructose 6-phosphate + D-Glyceraldehyde 3-phosphate <=> D-Erythrose 4-phosphate + D-Xylulose 5-phosphate (R01067, EC 2.2.1.1). Catalysed by transketolase: NsoK4_07315, NsoK4_07320.
8. D-Erythrose 4-phosphate + Glycerone phosphate <=> Sedoheptulose 1,7-bisphosphate. Reaction R01829. No gene is listed for this step.
9. From the product of step 7: D-Erythrose 4-phosphate + D-Fructose 6-phosphate <=> Sedoheptulose 7-phosphate + D-Glyceraldehyde 3-phosphate. Sedoheptulose 7-phosphate + D-Glyceraldehyde 3-phosphate <=> D-Erythrose 4-phosphate + D-Fructose 6-phosphate (R08575, EC 2.2.1.2). Catalysed by transaldolase: fsa (NsoK4_07310).
10. From the product of step 8: Sedoheptulose 1,7-bisphosphate <=> Sedoheptulose 7-phosphate. Reaction R01845. No gene is listed for this step.
11. Sedoheptulose 7-phosphate + D-Glyceraldehyde 3-phosphate <=> D-Ribose 5-phosphate + D-Xylulose 5-phosphate (R01641, EC 2.2.1.1). Catalysed by transketolase: NsoK4_07315, NsoK4_07320.
12. D-Ribose 5-phosphate <=> D-Ribulose 5-phosphate (R01056, EC 5.3.1.6). Catalysed by ribose 5-phosphate isomerase A: rpiA (NsoK4_07835).
13. From the product of step 11: D-Xylulose 5-phosphate <=> D-Ribulose 5-phosphate. Reaction R01529. No gene is listed for this step.
14. D-Ribulose 5-phosphate <=> D-Ribulose 1,5-bisphosphate. Reaction R01523. No gene is listed for this step.

Citrate cycle (TCA cycle, Krebs cycle) (module M00009, partly present)
1. Acetyl-CoA + Oxaloacetate <=> Citrate. Reaction R00351 (NsoK4_02275), as in step 1 of module M00010.
2. Citrate <=> Isocitrate. Reaction R01325 (NsoK4_00935), as in step 2 of module M00010. Then: Reaction R01900 (NsoK4_00935), as in step 2 of module M00010. Alternatively: Reaction R01324 (NsoK4_00935), as in step 2 of module M00010.
3. Isocitrate <=> 2-Oxoglutarate. Reaction R00709 (NsoK4_01365), as in step 3 of module M00010.
4. 2-Oxoglutarate + Enzyme N6-(lipoyl)lysine => [Dihydrolipoyllysine-residue succinyltransferase] S-succinyldihydrolipoyllysine. Reaction R00621 then R03316 or R01700. No gene is listed for this step.
5. [Dihydrolipoyllysine-residue succinyltransferase] S-succinyldihydrolipoyllysine => Succinyl-CoA + Enzyme N6-(dihydrolipoyl)lysine. Reaction R02570. No gene is listed for this step.
6. Enzyme N6-(dihydrolipoyl)lysine <=> Enzyme N6-(lipoyl)lysine. Reaction R07618. No gene is listed for this step.
Alternative to steps 4-5: 2-Oxoglutarate <=> Succinyl-CoA. 2 Reduced ferredoxin + Succinyl-CoA + CO2 + 2 H+ <=> 2 Oxidized ferredoxin + 2-Oxoglutarate + CoA (R01197, EC 1.2.7.11, 1.2.7.3). Catalysed by 2-oxoglutarate/2-oxoacid ferredoxin oxidoreductase subunit alpha: NsoK4_06350; 2-oxoglutarate/2-oxoacid ferredoxin oxidoreductase subunit beta: NsoK4_06345.
7. Succinyl-CoA <=> Succinate. ATP + Succinate + CoA <=> ADP + Orthophosphate + Succinyl-CoA (R00405, EC 6.2.1.5). Catalysed by succinyl-CoA synthetase alpha subunit: NsoK4_02145; succinyl-CoA synthetase beta subunit: NsoK4_02140.
8. Succinate <=> Fumarate. Quinone + Succinate <=> Hydroquinone + Fumarate (R02164, EC 1.3.5.1). Catalysed by succinate dehydrogenase flavoprotein subunit: NsoK4_07565; succinate dehydrogenase iron-sulfur subunit: NsoK4_07550; succinate dehydrogenase cytochrome b subunit: NsoK4_07560; succinate dehydrogenase membrane anchor subunit: NsoK4_07555.
9. Fumarate <=> (S)-Malate. Reaction R01082. No gene is listed for this step.
10. (S)-Malate <=> Oxaloacetate. (S)-Malate + NAD+ <=> Oxaloacetate + NADH + H+ (R00342, EC 1.1.1.37). Catalysed by malate dehydrogenase: NsoK4_07075, NsoK4_09485.

Histidine biosynthesis, PRPP => histidine (module M00026, partly present)
1. 5-Phospho-alpha-D-ribose 1-diphosphate <=> 1-(5-Phospho-D-ribosyl)-ATP. 1-(5-Phospho-D-ribosyl)-ATP + Diphosphate <=> ATP + 5-Phospho-alpha-D-ribose 1-diphosphate (R01071, EC 2.4.2.17). Catalysed by ATP phosphoribosyltransferase: hisG (NsoK4_08320).
2. 1-(5-Phospho-D-ribosyl)-ATP <=> Phosphoribosyl-AMP. Reaction R04035. No gene is listed for this step.
3. Phosphoribosyl-AMP <=> 5-(5-Phospho-D-ribosylaminoformimino)-1-(5-phosphoribosyl)-imidazole-4-carboxamide. Phosphoribosyl-AMP + H2O <=> 5-(5-Phospho-D-ribosylaminoformimino)-1-(5-phosphoribosyl)-imidazole-4-carboxamide (R04037, EC 3.5.4.19). Catalysed by phosphoribosyl-AMP cyclohydrolase: hisI (NsoK4_00345).
4. 5-(5-Phospho-D-ribosylaminoformimino)-1-(5-phosphoribosyl)-imidazole-4-carboxamide <=> N-(5'-Phospho-D-1'-ribulosylformimino)-5-amino-1-(5''-phospho-D-ribosyl)-4-imidazolecarboxamide (R04640, EC 5.3.1.16). Catalysed by phosphoribosylformimino-5-aminoimidazole carboxamide ribotide isomerase: hisA (NsoK4_08290).
5. N-(5'-Phospho-D-1'-ribulosylformimino)-5-amino-1-(5''-phospho-D-ribosyl)-4-imidazolecarboxamide <=> D-erythro-1-(Imidazol-4-yl)glycerol 3-phosphate. N-(5'-Phospho-D-1'-ribulosylformimino)-5-amino-1-(5''-phospho-D-ribosyl)-4-imidazolecarboxamide + L-Glutamine <=> D-erythro-1-(Imidazol-4-yl)glycerol 3-phosphate + 1-(5'-Phosphoribosyl)-5-amino-4-imidazolecarboxamide + L-Glutamate (R04558, EC 4.3.2.10). Catalysed by imidazole glycerol-phosphate synthase subunit HisF: hisF (NsoK4_08285); imidazole glycerol-phosphate synthase subunit HisH: hisH (NsoK4_08295).
6. D-erythro-1-(Imidazol-4-yl)glycerol 3-phosphate <=> 3-(Imidazol-4-yl)-2-oxopropyl phosphate. D-erythro-1-(Imidazol-4-yl)glycerol 3-phosphate <=> 3-(Imidazol-4-yl)-2-oxopropyl phosphate + H2O (R03457, EC 4.2.1.19). Catalysed by imidazoleglycerol-phosphate dehydratase: hisB (NsoK4_08300).
7. 3-(Imidazol-4-yl)-2-oxopropyl phosphate <=> L-Histidinol phosphate. L-Histidinol phosphate + 2-Oxoglutarate <=> 3-(Imidazol-4-yl)-2-oxopropyl phosphate + L-Glutamate (R03243, EC 2.6.1.9). Catalysed by histidinol-phosphate aminotransferase: hisC (NsoK4_08310).
8. L-Histidinol phosphate <=> L-Histidinol. Reaction R03013. No gene is listed for this step.
9. L-Histidinol <=> L-Histidinal. L-Histidinol + NAD+ <=> L-Histidinal + NADH + H+ (R03012, EC 1.1.1.23). Catalysed by histidinol dehydrogenase: hisD (NsoK4_08315).
10. L-Histidinal <=> L-Histidine. L-Histidinal + H2O + NAD+ <=> L-Histidine + NADH + H+ (R01163, EC 1.1.1.23). Catalysed by histidinol dehydrogenase: hisD.

Deoxyribonucleotide biosynthesis, ADP/GDP/CDP/UDP => dATP/dGTP/dCTP/dUTP (module M00053, partly present)
1. ADP <=> dADP. dADP + Thioredoxin disulfide + H2O <=> Thioredoxin + ADP (R02017, EC 1.17.4.1). Catalysed by ribonucleoside-diphosphate reductase alpha chain: NsoK4_00110.
2. dADP <=> dATP. ATP + dADP <=> ADP + dATP (R01137, EC 2.7.4.6). Catalysed by nucleoside-diphosphate kinase: ndk.
3. New starting compound: GDP <=> dGDP. dGDP + Thioredoxin disulfide + H2O <=> GDP + Thioredoxin (R02019, EC 1.17.4.1). Catalysed by ribonucleoside-diphosphate reductase alpha chain: NsoK4_00110.
4. dGDP <=> dGTP. ATP + dGDP <=> ADP + dGTP (R01857, EC 2.7.4.6). Catalysed by nucleoside-diphosphate kinase: ndk.
5. New starting compound: CDP <=> dCDP. dCDP + Thioredoxin disulfide + H2O <=> Thioredoxin + CDP (R02024, EC 1.17.4.1). Catalysed by ribonucleoside-diphosphate reductase alpha chain: NsoK4_00110.
6. dCDP <=> dCTP. ATP + dCDP <=> ADP + dCTP (R02326, EC 2.7.4.6). Catalysed by nucleoside-diphosphate kinase: ndk.
7. New starting compound: UDP <=> dUDP. dUDP + Thioredoxin disulfide + H2O <=> Thioredoxin + UDP (R02018, EC 1.17.4.1). Catalysed by ribonucleoside-diphosphate reductase alpha chain: NsoK4_00110.
8. dUDP <=> dUTP. ATP + dUDP <=> ADP + dUTP (R02331, EC 2.7.4.6). Catalysed by nucleoside-diphosphate kinase: ndk.

Reductive citrate cycle (Arnon-Buchanan cycle) (module M00173, partly present)
1. Acetyl-CoA <=> Pyruvate. 2 Reduced ferredoxin + Acetyl-CoA + CO2 + 2 H+ <=> 2 Oxidized ferredoxin + Pyruvate + CoA (R01196, EC 1.2.7.11). Catalysed by 2-oxoglutarate/2-oxoacid ferredoxin oxidoreductase subunit alpha: NsoK4_06350; 2-oxoglutarate/2-oxoacid ferredoxin oxidoreductase subunit beta: NsoK4_06345.
2. Pyruvate <=> Phosphoenolpyruvate. ATP + Pyruvate + Orthophosphate <=> AMP + Phosphoenolpyruvate + Diphosphate (R00206, EC 2.7.9.1). Catalysed by pyruvate, orthophosphate dikinase: NsoK4_03010.
3. Phosphoenolpyruvate <=> Oxaloacetate. Reaction R00345. No gene is listed for this step.
4. Oxaloacetate <=> (S)-Malate. Reaction R00342 (NsoK4_07075, NsoK4_09485), as in step 10 of module M00009.
5. (S)-Malate <=> Fumarate. Reaction R01082. No gene is listed for this step.
6. Fumarate <=> Succinate. Reaction R02164 (NsoK4_07565, NsoK4_07550, NsoK4_07560, NsoK4_07555), as in step 8 of module M00009.
7. Succinate <=> Succinyl-CoA. Reaction R00405 (NsoK4_02145, NsoK4_02140), as in step 7 of module M00009.
8. Succinyl-CoA <=> 2-Oxoglutarate. Reaction R01197 (NsoK4_06350, NsoK4_06345), as in the alternative to steps 4-5 of module M00009.
9. 2-Oxoglutarate <=> Isocitrate. Reaction R00267. No gene is listed for this step.
10. Isocitrate <=> cis-Aconitate. Reaction R01900 (NsoK4_00935), as in step 2 of module M00010.
11. cis-Aconitate <=> Citrate. Reaction R01325 (NsoK4_00935), as in step 2 of module M00010.
12. Citrate <=> (3S)-Citryl-CoA. Reaction R01322. No gene is listed for this step.
13. (3S)-Citryl-CoA <=> Oxaloacetate + Acetyl-CoA. Reaction R00354. No gene is listed for this step.

Siroheme biosynthesis, glutamyl-tRNA => siroheme (module M00846, partly present)
1. L-Glutamyl-tRNA(Glu) <=> (S)-4-Amino-5-oxopentanoate. L-Glutamyl-tRNA(Glu) + NADPH + H+ <=> (S)-4-Amino-5-oxopentanoate + tRNA(Glu) + NADP+ (R04109, EC 1.2.1.70). Catalysed by glutamyl-tRNA reductase: hemA (NsoK4_05830), NsoK4_07520.
2. (S)-4-Amino-5-oxopentanoate <=> 5-Aminolevulinate. 5-Aminolevulinate <=> (S)-4-Amino-5-oxopentanoate (R02272, EC 5.4.3.8). Catalysed by glutamate-1-semialdehyde 2,1-aminomutase: NsoK4_02760, hemL (NsoK4_05960).
3. 5-Aminolevulinate <=> Porphobilinogen. 2 5-Aminolevulinate <=> Porphobilinogen + 2 H2O (R00036, EC 4.2.1.24). Catalysed by porphobilinogen synthase: hemB (NsoK4_05835).
4. Porphobilinogen <=> Hydroxymethylbilane. 4 Porphobilinogen + H2O <=> Hydroxymethylbilane + 4 Ammonia (R00084, EC 2.5.1.61). Catalysed by hydroxymethylbilane synthase: hemC (NsoK4_05955).
5. Hydroxymethylbilane <=> Uroporphyrinogen III. Hydroxymethylbilane <=> Uroporphyrinogen III + H2O (R03165, EC 4.2.1.75). Catalysed by uroporphyrinogen-III synthase: NsoK4_05945.
6. Uroporphyrinogen III <=> Precorrin 2. Reaction R03194 (cobA), as in step 1 of module M00924.
7. Precorrin 2 <=> Sirohydrochlorin. Reaction R03947 (NsoK4_05825), as in step 2 of module M00924.
8. Sirohydrochlorin <=> Siroheme. Reaction R02864. No gene is listed for this step.

Coenzyme A biosynthesis, archaea, 2-oxoisovalerate => 4-phosphopantoate => CoA (module M00914, partly present)
1. 3-Methyl-2-oxobutanoic acid <=> 2-Dehydropantoate. 5,10-Methylenetetrahydrofolate + 3-Methyl-2-oxobutanoic acid + H2O <=> Tetrahydrofolate + 2-Dehydropantoate (R01226, EC 2.1.2.11). Catalysed by 3-methyl-2-oxobutanoate hydroxymethyltransferase: panB (NsoK4_09790).
2. 2-Dehydropantoate <=> (R)-Pantoate. Reaction R02472. No gene is listed for this step.
3. (R)-Pantoate <=> (R)-4-Phosphopantoate. ATP + (R)-Pantoate <=> ADP + (R)-4-Phosphopantoate (R09378, EC 2.7.1.169). Catalysed by pantoate kinase: NsoK4_09800.
4. (R)-4-Phosphopantoate <=> D-4'-Phosphopantothenate. ATP + (R)-4-Phosphopantoate + beta-Alanine <=> AMP + Diphosphate + D-4'-Phosphopantothenate (R09379, EC 6.3.2.36). Catalysed by 4-phosphopantoate---beta-alanine ligase: NsoK4_09795.
5. D-4'-Phosphopantothenate <=> (R)-4'-Phosphopantothenoyl-L-cysteine. CTP + D-4'-Phosphopantothenate + L-Cysteine <=> CMP + Diphosphate + (R)-4'-Phosphopantothenoyl-L-cysteine (R04231, EC 6.3.2.5). Catalysed by phosphopantothenoylcysteine decarboxylase / phosphopantothenate---cysteine ligase: coaBC (NsoK4_09785).
6. (R)-4'-Phosphopantothenoyl-L-cysteine <=> Pantetheine 4'-phosphate. (R)-4'-Phosphopantothenoyl-L-cysteine <=> Pantetheine 4'-phosphate + CO2 (R03269, EC 4.1.1.36). Catalysed by phosphopantothenoylcysteine decarboxylase / phosphopantothenate---cysteine ligase: coaBC.
7. Pantetheine 4'-phosphate <=> Dephospho-CoA. ATP + Pantetheine 4'-phosphate <=> Diphosphate + Dephospho-CoA (R03035, EC 2.7.7.3). Catalysed by pantetheine-phosphate adenylyltransferase: NsoK4_00865.
8. Dephospho-CoA <=> CoA. GTP + Dephospho-CoA <=> GDP + CoA (R12608, EC 2.7.1.237). Catalysed by GTP-dependent dephospho-CoA kinase: NsoK4_01840.

PreQ1 biosynthesis, GTP => 7-Aminomethyl-7-deazaguanine (module M00988, partly present)
1. GTP <=> Formamidopyrimidine nucleoside triphosphate. GTP + H2O <=> Formamidopyrimidine nucleoside triphosphate (R00428, EC 3.5.4.16). Catalysed by GTP cyclohydrolase IA: folE (NsoK4_09020).
2. Formamidopyrimidine nucleoside triphosphate <=> 2,5-Diaminopyrimidine nucleoside triphosphate. Formamidopyrimidine nucleoside triphosphate + H2O <=> 2,5-Diaminopyrimidine nucleoside triphosphate + Formate (R05046, EC 3.5.4.16). Catalysed by GTP cyclohydrolase IA: folE.
3. 2,5-Diaminopyrimidine nucleoside triphosphate <=> 2,5-Diamino-6-(5'-triphosphoryl-3',4'-trihydroxy-2'-oxopentyl)-amino-4-oxopyrimidine (R05048, EC 3.5.4.16). Catalysed by GTP cyclohydrolase IA: folE.
4. 2,5-Diamino-6-(5'-triphosphoryl-3',4'-trihydroxy-2'-oxopentyl)-amino-4-oxopyrimidine <=> 7,8-Dihydroneopterin 3'-triphosphate. 7,8-Dihydroneopterin 3'-triphosphate + H2O <=> 2,5-Diamino-6-(5'-triphosphoryl-3',4'-trihydroxy-2'-oxopentyl)-amino-4-oxopyrimidine (R04639, EC 3.5.4.16). Catalysed by GTP cyclohydrolase IA: folE.
5. 7,8-Dihydroneopterin 3'-triphosphate <=> 6-Carboxy-5,6,7,8-tetrahydropterin. 7,8-Dihydroneopterin 3'-triphosphate + H2O <=> 6-Carboxy-5,6,7,8-tetrahydropterin + Acetaldehyde + Triphosphate (R09959, EC 4.1.2.50). Catalysed by 6-pyruvoyltetrahydropterin/6-carboxytetrahydropterin synthase: NsoK4_00990.
6. 6-Carboxy-5,6,7,8-tetrahydropterin <=> 7-Carboxy-7-carbaguanine. 6-Carboxy-5,6,7,8-tetrahydropterin <=> 7-Carboxy-7-carbaguanine + Ammonia (R10002, EC 4.3.99.3). Catalysed by 7-carboxy-7-deazaguanine synthase: NsoK4_09025.
7. 7-Carboxy-7-carbaguanine <=> 7-Cyano-7-carbaguanine. 2 ATP + Ammonia + 7-Carboxy-7-carbaguanine <=> 2 AMP + 2 Diphosphate + 7-Cyano-7-carbaguanine (R09978, EC 6.3.4.20). Catalysed by 7-cyano-7-deazaguanine synthase: NsoK4_09010.
8. 7-Cyano-7-carbaguanine <=> 7-Aminomethyl-7-carbaguanine. Reaction R07605. No gene is listed for this step.

Pentose phosphate pathway (Pentose phosphate cycle) (module M00004, partly present)
1. beta-D-Glucose 6-phosphate <=> D-Glucono-1,5-lactone 6-phosphate. Reaction R02736 or R10907. No gene is listed for this step.
2. D-Glucono-1,5-lactone 6-phosphate <=> 6-Phospho-D-gluconate. Reaction R02035. No gene is listed for this step.
3. 6-Phospho-D-gluconate <=> D-Ribulose 5-phosphate. Reaction R01528 or R10221. No gene is listed for this step.
4. D-Ribulose 5-phosphate <=> D-Xylulose 5-phosphate. Reaction R01529. No gene is listed for this step.
5. From the product of step 3: D-Ribulose 5-phosphate <=> D-Ribose 5-phosphate. Reaction R01056 (rpiA), as in step 12 of module M00165.
6. D-Ribose 5-phosphate + D-Xylulose 5-phosphate <=> Sedoheptulose 7-phosphate + D-Glyceraldehyde 3-phosphate. Reaction R01641 (NsoK4_07315, NsoK4_07320), as in step 11 of module M00165.
7. Sedoheptulose 7-phosphate + D-Glyceraldehyde 3-phosphate <=> D-Erythrose 4-phosphate + D-Fructose 6-phosphate. Reaction R08575 (fsa), as in step 9 of module M00165.
8. D-Erythrose 4-phosphate + D-Xylulose 5-phosphate <=> D-Fructose 6-phosphate + D-Glyceraldehyde 3-phosphate. Reaction R01067 (NsoK4_07315, NsoK4_07320), as in step 7 of module M00165.
9. D-Fructose 6-phosphate <=> alpha-D-Glucose 6-phosphate. alpha-D-Glucose 6-phosphate <=> D-Fructose 6-phosphate (R13199, EC 5.3.1.9). Catalysed by glucose/mannose-6-phosphate isomerase: NsoK4_00380.
10. alpha-D-Glucose 6-phosphate <=> beta-D-Glucose 6-phosphate (R02739, EC 5.3.1.9). Catalysed by glucose/mannose-6-phosphate isomerase: NsoK4_00380.

NAD biosynthesis, aspartate => quinolinate => NAD (module M00115, partly present)
1. L-Aspartate <=> Iminoaspartate. L-Aspartate + NAD+ <=> Iminoaspartate + NADH + H+ (R07410, EC 1.4.1.21). Catalysed by aspartate dehydrogenase: NsoK4_01805. Alternatively: L-Aspartate + NADP+ <=> Iminoaspartate + NADPH + H+ (R07407, EC 1.4.1.21). Catalysed by aspartate dehydrogenase: NsoK4_01805.
2. Iminoaspartate <=> Quinolinate. Quinolinate + 2 H2O + Orthophosphate <=> Iminoaspartate + Glycerone phosphate (R04292, EC 2.5.1.72). Catalysed by quinolinate synthase: nadA (NsoK4_01810).
3. Quinolinate <=> Nicotinate D-ribonucleotide. Nicotinate D-ribonucleotide + Diphosphate + CO2 <=> Quinolinate + 5-Phospho-alpha-D-ribose 1-diphosphate (R03348, EC 2.4.2.19). Catalysed by nicotinate-nucleotide pyrophosphorylase (carboxylating): nadC (NsoK4_01820).
4. Nicotinate D-ribonucleotide <=> Deamino-NAD+. ATP + Nicotinate D-ribonucleotide <=> Diphosphate + Deamino-NAD+ (R03005, EC 2.7.7.1). Catalysed by nicotinamide-nucleotide adenylyltransferase: NsoK4_02960, NsoK4_09725.
5. Deamino-NAD+ <=> NAD+. ATP + Deamino-NAD+ + Ammonia <=> AMP + Diphosphate + NAD+ (R00189, EC 6.3.1.5). Catalysed by NAD+ synthase: NsoK4_02930.

Cobalamin biosynthesis, cobyrinate a,c-diamide => cobalamin (module M00122, partly present)
1. Cob(II)yrinate a,c diamide <=> Adenosyl cobyrinate a,c diamide. 2 ATP + 2 Cob(II)yrinate a,c diamide + [Reduced NADPH---hemoprotein reductase] <=> 2 Triphosphate + 2 Adenosyl cobyrinate a,c diamide + [Oxidized NADPH---hemoprotein reductase] (R12184, EC 2.5.1.17). Catalysed by cob(I)alamin adenosyltransferase: NsoK4_04155; cob(I)alamin adenosyltransferase: cobO (NsoK4_08735).
2. Adenosyl cobyrinate a,c diamide <=> Adenosyl cobyrinate hexaamide. Adenosyl cobyrinate a,c diamide + 4 L-Glutamine + 4 ATP + 4 H2O <=> Adenosyl cobyrinate hexaamide + 4 L-Glutamate + 4 Orthophosphate + 4 ADP (R05225, EC 6.3.5.10). Catalysed by adenosylcobyric acid synthase: NsoK4_08455.
3. Adenosyl cobyrinate hexaamide <=> Adenosyl cobinamide. ATP + Adenosyl cobyrinate hexaamide + (R)-1-Aminopropan-2-ol <=> ADP + Orthophosphate + Adenosyl cobinamide (R07302, EC 6.3.1.10). Catalysed by adenosylcobinamide-phosphate synthase: NsoK4_08450.
4. Adenosyl cobinamide <=> Adenosyl cobinamide phosphate. Reaction R05221 or R06558. No gene is listed for this step.
Alternative to steps 3-4: Adenosyl cobyrinate hexaamide <=> Adenosyl cobinamide phosphate. Adenosyl cobyrinate hexaamide + D-1-Aminopropan-2-ol O-phosphate + ATP <=> Adenosyl cobinamide phosphate + ADP + Orthophosphate (R06529, EC 6.3.1.10). Catalysed by adenosylcobinamide-phosphate synthase: NsoK4_08450.
5. Adenosyl cobinamide phosphate <=> Adenosine-GDP-cobinamide. Adenosyl cobinamide phosphate + GTP <=> Adenosine-GDP-cobinamide + Diphosphate (R05222, EC 2.7.7.62). Catalysed by adenosylcobinamide-phosphate guanylyltransferase: NsoK4_08440.
6. New starting compound: Dimethylbenzimidazole <=> N1-(5-Phospho-alpha-D-ribosyl)-5,6-dimethylbenzimidazole. Reaction R04148. No gene is listed for this step.
7. N1-(5-Phospho-alpha-D-ribosyl)-5,6-dimethylbenzimidazole <=> alpha-Ribazole. Reaction R04594. No gene is listed for this step.
8. Adenosine-GDP-cobinamide + alpha-Ribazole <=> Cobamide coenzyme. Cobamide coenzyme + GMP <=> Adenosine-GDP-cobinamide + alpha-Ribazole (R05223, EC 2.7.8.26). Catalysed by adenosylcobinamide-GDP ribazoletransferase: cobS (NsoK4_08445).

Cobalamin biosynthesis, aerobic, uroporphyrinogen III => precorrin 2 => cobyrinate a,c-diamide (module M00925, partly present)
1. Uroporphyrinogen III <=> Precorrin 2. Reaction R03194 (cobA), as in step 1 of module M00924.
2. Precorrin 2 <=> Precorrin 3A. S-Adenosyl-L-methionine + Precorrin 2 <=> S-Adenosyl-L-homocysteine + Precorrin 3A + H+ (R03948, EC 2.1.1.130). Catalysed by precorrin-2/cobalt-factor-2 C20-methyltransferase: cobI.
3. Precorrin 3A <=> Precorrin 3B. Reaction R05217. No gene is listed for this step.
4. Precorrin 3B <=> Precorrin 4. S-Adenosyl-L-methionine + Precorrin 3B <=> S-Adenosyl-L-homocysteine + Precorrin 4 (R05180, EC 2.1.1.131). Catalysed by precorrin-3B C17-methyltransferase / cobalt-factor III methyltransferase: cobJ.
5. Precorrin 4 <=> Precorrin 5. S-Adenosyl-L-methionine + Precorrin 4 <=> S-Adenosyl-L-homocysteine + Precorrin 5 (R05181, EC 2.1.1.133). Catalysed by precorrin-4/cobalt-precorrin-4 C11-methyltransferase: cobM.
6. Precorrin 5 <=> Precorrin 6X. Reaction R05219. No gene is listed for this step.
7. Precorrin 6X <=> Precorrin 6Y. Reaction R05150. No gene is listed for this step.
8. Precorrin 6Y <=> Precorrin 8X. Reaction R05149. No gene is listed for this step.
9. Precorrin 8X <=> Hydrogenobyrinate (R05177, EC 5.4.99.61). Catalysed by precorrin-8X/cobalt-precorrin-8 methylmutase: NsoK4_08725.
10. Hydrogenobyrinate <=> Hydrogenobyrinate a,c diamide. Hydrogenobyrinate + 2 L-Glutamine + 2 ATP + 2 H2O <=> Hydrogenobyrinate a,c diamide + 2 Orthophosphate + 2 L-Glutamate + 2 ADP (R05224, EC 6.3.5.9). Catalysed by cobyrinic acid a,c-diamide synthase: NsoK4_08730.
11. Hydrogenobyrinate a,c diamide <=> Cob(II)yrinate a,c diamide. Reaction R05227. No gene is listed for this step.

Shikimate pathway, phosphoenolpyruvate + erythrose-4P => chorismate (module M00022, partly present)
1. Phosphoenolpyruvate + D-Erythrose 4-phosphate <=> 2-Dehydro-3-deoxy-D-arabino-heptonate 7-phosphate. Reaction R01826. No gene is listed for this step.
2. 2-Dehydro-3-deoxy-D-arabino-heptonate 7-phosphate <=> 3-Dehydroquinate. Reaction R03083. No gene is listed for this step.
3. 3-Dehydroquinate <=> 3-Dehydroshikimate. 3-Dehydroquinate <=> 3-Dehydroshikimate + H2O (R03084, EC 4.2.1.10). Catalysed by 3-dehydroquinate dehydratase I: aroD (NsoK4_05585).
4. 3-Dehydroshikimate <=> Shikimate. Shikimate + NADP+ <=> 3-Dehydroshikimate + NADPH + H+ (R02413, EC 1.1.1.25). Catalysed by shikimate dehydrogenase: aroE (NsoK4_05590).
5. Shikimate <=> Shikimate 3-phosphate. ATP + Shikimate <=> ADP + Shikimate 3-phosphate (R02412, EC 2.7.1.71). Catalysed by shikimate kinase: NsoK4_05595.
6. Shikimate 3-phosphate <=> 5-O-(1-Carboxyvinyl)-3-phosphoshikimate. Phosphoenolpyruvate + Shikimate 3-phosphate <=> Orthophosphate + 5-O-(1-Carboxyvinyl)-3-phosphoshikimate (R03460, EC 2.5.1.19). Catalysed by 3-phosphoshikimate 1-carboxyvinyltransferase: aroA (NsoK4_05600).
7. 5-O-(1-Carboxyvinyl)-3-phosphoshikimate <=> Chorismate. 5-O-(1-Carboxyvinyl)-3-phosphoshikimate <=> Chorismate + Orthophosphate (R01714, EC 4.2.3.5). Catalysed by chorismate synthase: aroC (NsoK4_05605).

Tryptophan biosynthesis, chorismate => tryptophan (module M00023, partly present)
1. Chorismate <=> Anthranilate. Chorismate + Ammonia <=> Anthranilate + Pyruvate + H2O (R00985, EC 4.1.3.27). Catalysed by anthranilate synthase component I: NsoK4_04725; anthranilate synthase component II: NsoK4_04730. Alternatively: Chorismate + L-Glutamine <=> Anthranilate + Pyruvate + L-Glutamate (R00986, EC 4.1.3.27). Catalysed by anthranilate synthase component I: NsoK4_04725; anthranilate synthase component II: NsoK4_04730.
2. Anthranilate <=> N-(5-Phospho-D-ribosyl)anthranilate. N-(5-Phospho-D-ribosyl)anthranilate + Diphosphate <=> Anthranilate + 5-Phospho-alpha-D-ribose 1-diphosphate (R01073, EC 2.4.2.18). Catalysed by anthranilate phosphoribosyltransferase: trpD (NsoK4_04735).
3. N-(5-Phospho-D-ribosyl)anthranilate <=> 1-(2-Carboxyphenylamino)-1-deoxy-D-ribulose 5-phosphate. Reaction R03509. No gene is listed for this step.
4. 1-(2-Carboxyphenylamino)-1-deoxy-D-ribulose 5-phosphate <=> Indoleglycerol phosphate. 1-(2-Carboxyphenylamino)-1-deoxy-D-ribulose 5-phosphate <=> Indoleglycerol phosphate + CO2 + H2O (R03508, EC 4.1.1.48). Catalysed by indole-3-glycerol phosphate synthase: NsoK4_04740.
5. Indoleglycerol phosphate <=> L-Tryptophan. L-Serine + Indoleglycerol phosphate <=> L-Tryptophan + D-Glyceraldehyde 3-phosphate + H2O (R02722, EC 4.2.1.20). Catalysed by tryptophan synthase alpha chain: NsoK4_04750; tryptophan synthase beta chain: trpB (NsoK4_04745).

De novo pyrimidine biosynthesis, glutamine (+ PRPP) => UMP (module M00051, partly present)
1. L-Glutamine <=> Carbamoyl phosphate. 2 ATP + L-Glutamine + HCO3- + H2O <=> 2 ADP + Orthophosphate + L-Glutamate + Carbamoyl phosphate (R00575, EC 6.3.5.5). Catalysed by carbamoyl-phosphate synthase large subunit: carB (NsoK4_02320); carbamoyl-phosphate synthase small subunit: carA (NsoK4_02315).
2. Carbamoyl phosphate <=> N-Carbamoyl-L-aspartate. Carbamoyl phosphate + L-Aspartate <=> Orthophosphate + N-Carbamoyl-L-aspartate (R01397, EC 2.1.3.2). Catalysed by aspartate carbamoyltransferase catalytic subunit: pyrB (NsoK4_09965); aspartate carbamoyltransferase regulatory subunit: NsoK4_09960.
3. N-Carbamoyl-L-aspartate <=> (S)-Dihydroorotate. Reaction R01993. No gene is listed for this step.
4. (S)-Dihydroorotate <=> Orotate. (S)-Dihydroorotate + NAD+ <=> Orotate + H+ + NADH (R01869, EC 1.3.1.14). Catalysed by dihydroorotate dehydrogenase electron transfer subunit: NsoK4_01310; dihydroorotate dehydrogenase (NAD+) catalytic subunit: NsoK4_01305.
5. Orotate + 5-Phospho-alpha-D-ribose 1-diphosphate <=> Orotidine 5'-phosphate. Orotidine 5'-phosphate + Diphosphate <=> Orotate + 5-Phospho-alpha-D-ribose 1-diphosphate (R01870, EC 2.4.2.10). Catalysed by orotate phosphoribosyltransferase: NsoK4_07390.
6. Orotidine 5'-phosphate <=> UMP. Orotidine 5'-phosphate <=> UMP + CO2 (R00965, EC 4.1.1.23). Catalysed by orotidine-5'-phosphate decarboxylase: NsoK4_01165.

Riboflavin biosynthesis, fungi, GTP => riboflavin/FMN/FAD (module M00911, partly present)
1. GTP <=> 2,5-Diamino-6-(5-phospho-D-ribosylamino)pyrimidin-4(3H)-one. Reaction R00425. No gene is listed for this step.
2. 2,5-Diamino-6-(5-phospho-D-ribosylamino)pyrimidin-4(3H)-one => 2,5-Diamino-6-(5-phospho-D-ribitylamino)pyrimidin-4(3H)-one. 2,5-Diamino-6-(5-phospho-D-ribosylamino)pyrimidin-4(3H)-one + NADH + H+ <=> 2,5-Diamino-6-(5-phospho-D-ribitylamino)pyrimidin-4(3H)-one + NAD+ (R09375, EC 1.1.1.302). Catalysed by 2,5-diamino-6-(ribosylamino)-4(3H)-pyrimidinone 5'-phosphate reductase: NsoK4_00200. Alternatively: 2,5-Diamino-6-(5-phospho-D-ribosylamino)pyrimidin-4(3H)-one + NADPH + H+ <=> 2,5-Diamino-6-(5-phospho-D-ribitylamino)pyrimidin-4(3H)-one + NADP+ (R09376, EC 1.1.1.302). Catalysed by 2,5-diamino-6-(ribosylamino)-4(3H)-pyrimidinone 5'-phosphate reductase: NsoK4_00200.
3. 2,5-Diamino-6-(5-phospho-D-ribitylamino)pyrimidin-4(3H)-one <=> 5-Amino-6-(5'-phospho-D-ribitylamino)uracil. Reaction R09377. No gene is listed for this step.
4. 5-Amino-6-(5'-phospho-D-ribitylamino)uracil <=> 5-Amino-6-(1-D-ribitylamino)uracil. Reaction R07280. No gene is listed for this step.
5. New starting compound: D-Ribulose 5-phosphate <=> L-3,4-Dihydroxybutan-2-one 4-phosphate. D-Ribulose 5-phosphate <=> L-3,4-Dihydroxybutan-2-one 4-phosphate + Formate (R07281, EC 4.1.99.12). Catalysed by 3,4-dihydroxy 2-butanone 4-phosphate synthase: ribB (NsoK4_00180).
6. 5-Amino-6-(1-D-ribitylamino)uracil + L-3,4-Dihydroxybutan-2-one 4-phosphate <=> 6,7-Dimethyl-8-(D-ribityl)lumazine. 5-Amino-6-(1-D-ribitylamino)uracil + L-3,4-Dihydroxybutan-2-one 4-phosphate <=> 6,7-Dimethyl-8-(D-ribityl)lumazine + 2 H2O + Orthophosphate (R04457, EC 2.5.1.78). Catalysed by 6,7-dimethyl-8-ribityllumazine synthase: NsoK4_00185.
7. 6,7-Dimethyl-8-(D-ribityl)lumazine <=> Riboflavin. 2 6,7-Dimethyl-8-(D-ribityl)lumazine <=> Riboflavin + 5-Amino-6-(1-D-ribitylamino)uracil (R00066, EC 2.5.1.9). Catalysed by riboflavin synthase: NsoK4_00175.
8. Riboflavin <=> FMN. Reaction R00549. No gene is listed for this step.
9. FMN <=> FAD. ATP + FMN <=> Diphosphate + FAD (R00161, EC 2.7.7.2). Catalysed by FAD synthetase: NsoK4_01550.

Guanine ribonucleotide biosynthesis, IMP => GDP,GTP (module M00050, partly present)
1. IMP <=> Xanthosine 5'-phosphate. IMP + NAD+ + H2O <=> Xanthosine 5'-phosphate + NADH + H+ (R01130, EC 1.1.1.205). Catalysed by IMP dehydrogenase: guaB (NsoK4_08375).
2. Xanthosine 5'-phosphate <=> GMP. ATP + Xanthosine 5'-phosphate + Ammonia <=> AMP + Diphosphate + GMP (R01230, EC 6.3.5.2). Catalysed by GMP synthase (glutamine-hydrolysing): guaA (NsoK4_08395), NsoK4_08785. Alternatively: ATP + Xanthosine 5'-phosphate + L-Glutamine + H2O <=> AMP + Diphosphate + GMP + L-Glutamate (R01231, EC 6.3.5.2). Catalysed by GMP synthase (glutamine-hydrolysing): guaA, NsoK4_08785.
3. GMP <=> GDP. Reaction R00332. No gene is listed for this step.
4. GDP <=> GTP. ATP + GDP <=> ADP + GTP (R00330, EC 2.7.4.6). Catalysed by nucleoside-diphosphate kinase: ndk.

Ornithine biosynthesis, mediated by LysW, glutamate => ornithine (module M00763, partly present)
1. L-Glutamate <=> LysW-L-glutamate. Reaction R10929. No gene is listed for this step.
